Cardiolipin Biosynthesis CL(i-12:0/i-13:0/i-17:0/a-25:0) (SMP0051589, PW052497)

Organism: Homo sapiens
Category: Disease

Description:
Cardiolipin (CL) is an important component of the inner mitochondrial membrane where it constitutes about 20% of the total lipid composition. It is essential for the optimal function of numerous enzymes that are involved in mitochondrial energy metabolism. (Wikipedia) Cardiolipin biosynthesis occurs mainly in the mitochondria, but there also exists an alternative synthesis route for CDP-diacylglycerol that takes place in the endoplasmic reticulum. This second route may supplement this pathway. All membrane-localized enzymes are coloured dark green in the image. First, dihydroxyacetone phosphate (or glycerone phosphate) from glycolysis is used by the cytosolic enzyme glycerol-3-phosphate dehydrogenase [NAD(+)] to synthesize sn-glycerol 3-phosphate. Second, the mitochondrial outer membrane enzyme glycerol-3-phosphate acyltransferase esterifies an acyl-group to the sn-1 position of sn-glycerol 3-phosphate to form 1-acyl-sn-glycerol 3-phosphate (lysophosphatidic acid or LPA). Third, the enzyme 1-acyl-sn-glycerol-3-phosphate acyltransferase converts LPA into phosphatidic acid (PA or 1,2-diacyl-sn-glycerol 3-phosphate) by esterifying an acyl-group to the sn-2 position of the glycerol backbone. PA is then transferred to the inner mitochondrial membrane to continue cardiolipin synthesis. Fourth, magnesium-dependent phosphatidate cytidylyltransferase catalyzes the conversion of PA into CDP-diacylglycerol. Fifth, CDP-diacylglycerol--glycerol-3-phosphate 3-phosphatidyltransferase synthesizes phosphatidylglycerophosphate (PGP). Sixth, phosphatidylglycerophosphatase and protein-tyrosine phosphatase dephosphorylates PGP to form phosphatidylglycerol (PG). Last, cardiolipin synthase catalyzes the synthesis of cardiolipin by transferring a phosphatidyl group from a second CDP-diacylglycerol to PG. It requires a divalent metal cation cofactor. Newly synthesized cardiolipins undergo remodeling, a process carried out by the enzyme tafazzin. A mutated tafazzin gene disrupts this post-synthetic remodeling and causes Barth syndrome (BTHS), an X-linked human disease (PMID: 16973164). BTHS patients seem to lack acyl specificity and consequently, many potential cardiolipin species can exist (PMID: 16226238).

Steps:
1. NADH + Dihydroxyacetone phosphate + Hydrogen Ion => NAD + Glycerol 3-phosphate; enzyme: Glycerol-3-phosphate dehydrogenase [NAD(+)], cytoplasmic (GPD1)
2. Isododecanoyl-CoA + Glycerol 3-phosphate => Coenzyme A + LPA(i-12:0/0:0); enzyme: Glycerol-3-phosphate acyltransferase 1, mitochondrial (GPAM)
3. LPA(i-12:0/0:0) + Isotridecanoyl-CoA => PA(i-12:0/i-13:0) + Coenzyme A; enzyme: 1-acyl-sn-glycerol-3-phosphate acyltransferase epsilon (AGPAT5)
4. PA(i-12:0/i-13:0) + Cytidine triphosphate => Pyrophosphate + CDP-DG(i-12:0/i-13:0); enzyme: Phosphatidate cytidylyltransferase 2 (CDS2); EC 2.7.7.41
5. CDP-DG(i-12:0/i-13:0) + Glycerol 3-phosphate => Cytidine monophosphate + PGP(i-12:0/i-13:0); enzyme: CDP-diacylglycerol--glycerol-3-phosphate 3-phosphatidyltransferase, mitochondrial (PGS1); EC 2.7.8.5
6. Water + PGP(i-12:0/i-13:0) => PG(i-12:0/i-13:0) + Phosphate; enzyme: Phosphatidylglycerophosphatase and protein-tyrosine phosphatase 1 (PTPMT1)
7. PG(i-12:0/i-13:0) + CDP-DG(i-17:0/a-25:0) => Cytidine monophosphate + CL(i-12:0/i-13:0/i-17:0/a-25:0); enzyme: Cardiolipin synthase (CRLS1)

Linked pathways:
Glycolysis via Dihydroxyacetone phosphate

Proteins:
Phosphatidate cytidylyltransferase 2 (CDS2, O95674); Cardiolipin synthase (CRLS1, Q9UJA2); CDP-diacylglycerol--glycerol-3-phosphate 3-phosphatidyltransferase, mitochondrial (PGS1, Q32NB8); Glycerol-3-phosphate acyltransferase 1, mitochondrial (GPAM, Q9HCL2); Glycerol-3-phosphate dehydrogenase [NAD(+)], cytoplasmic (GPD1, P21695); Phosphatidylglycerophosphatase and protein-tyrosine phosphatase 1 (PTPMT1, Q8WUK0); 1-acyl-sn-glycerol-3-phosphate acyltransferase epsilon (AGPAT5, Q9NUQ2)

Metabolites:
CDP-DG(i-12:0/i-13:0); CDP-DG(i-17:0/a-25:0); CL(i-12:0/i-13:0/i-17:0/a-25:0); Coenzyme A; Cytidine monophosphate; Cytidine triphosphate; Dihydroxyacetone phosphate; Glycerol 3-phosphate; Hydrogen Ion; Isododecanoyl-CoA; Isotridecanoyl-CoA; LPA(i-12:0/0:0); NAD; NADH; PA(i-12:0/i-13:0); PG(i-12:0/i-13:0); PGP(i-12:0/i-13:0); Phosphate; Pyrophosphate; Water

References:
PMID 16678169, PMID 21173190, PMID 22409430, PMID 18238778, PMID 16460752, PMID 24549054, PMID 7772607, PMID 14702039, PMID 17974005